A KEGG organism pathway
Organism: Synechococcus sp. WH 7803 (Prokaryotes > Bacteria > Cyanobacteriota > Synechococcus)
Genes are placed on KEGG's reference pathway by orthology. The organism may not use every step.

Reactions
  L-Tyrosine <=> 3-(4-Hydroxyphenyl)pyruvate. L-Tyrosine + 2-Oxoglutarate <=> 3-(4-Hydroxyphenyl)pyruvate + L-Glutamate (R00734, EC 2.6.1.1, 2.6.1.9). Catalysed by aspartate aminotransferase: aspC (SynWH7803_1472); histidinol-phosphate aminotransferase: hisC (SynWH7803_2331).
  Tyramine => 4-Hydroxyphenylacetaldehyde. Tyramine + H2O + Oxygen <=> 4-Hydroxyphenylacetaldehyde + Ammonia + Hydrogen peroxide (R02382, EC 1.4.3.4). Catalysed by monoamine oxidase: SynWH7803_0067.
  3-(4-Hydroxyphenyl)pyruvate <=> 2-Hydroxy-3-(4-hydroxyphenyl)propenoate (R03342, EC 5.3.2.1). Catalysed by phenylpyruvate tautomerase: SynWH7803_0947.
  Dopamine => 3,4-Dihydroxyphenylacetaldehyde. Dopamine + H2O + Oxygen <=> 3,4-Dihydroxyphenylacetaldehyde + Ammonia + Hydrogen peroxide (R04300, EC 1.4.3.4). Catalysed by monoamine oxidase: SynWH7803_0067.
  3-Methoxytyramine => 3-Methoxy-4-hydroxyphenylacetaldehyde. 3-Methoxytyramine + H2O + Oxygen <=> 3-Methoxy-4-hydroxyphenylacetaldehyde + Hydrogen peroxide + Ammonia (R04890, EC 1.4.3.4). Catalysed by monoamine oxidase: SynWH7803_0067.
  L-Noradrenaline => 3,4-Dihydroxymandelaldehyde. L-Noradrenaline + H2O + Oxygen <=> 3,4-Dihydroxymandelaldehyde + Ammonia + Hydrogen peroxide (R02532, EC 1.4.3.4). Catalysed by monoamine oxidase: SynWH7803_0067.
  L-Normetanephrine => 3-Methoxy-4-hydroxyphenylglycolaldehyde. L-Normetanephrine + H2O + Oxygen <=> 3-Methoxy-4-hydroxyphenylglycolaldehyde + Ammonia + Hydrogen peroxide (R04893, EC 1.4.3.4). Catalysed by monoamine oxidase: SynWH7803_0067.
  L-Adrenaline => 3,4-Dihydroxymandelaldehyde. L-Adrenaline + H2O + Oxygen <=> 3,4-Dihydroxymandelaldehyde + Methylamine + Hydrogen peroxide (R02919, EC 1.4.3.4). Catalysed by monoamine oxidase: SynWH7803_0067.
  L-Metanephrine => 3-Methoxy-4-hydroxyphenylglycolaldehyde. L-Metanephrine + H2O + Oxygen <=> 3-Methoxy-4-hydroxyphenylglycolaldehyde + Hydrogen peroxide + Methylamine (R04894, EC 1.4.3.4). Catalysed by monoamine oxidase: SynWH7803_0067.
  3,4-Dihydroxyphenylethyleneglycol <=> 3,4-Dihydroxymandelaldehyde. 3,4-Dihydroxyphenylethyleneglycol + NAD+ <=> 3,4-Dihydroxymandelaldehyde + NADH + H+ (R04880, EC 1.1.1.1). Catalysed by S-(hydroxymethyl)glutathione dehydrogenase / alcohol dehydrogenase: adhC (SynWH7803_0877).

Name of this pathway: Tyrosine metabolism - Synechococcus sp. WH 7803
KEGG pathway syx00350
Class: Metabolism > Amino acid metabolism
